Pathway: Vitamin B6 metabolism - Azospirillum sp. B510
KEGG pathway azl00750
Organism: Azospirillum sp. B510 (Prokaryotes > Bacteria > Alphaproteobacteria > Azospirillum)
The steps and any description are KEGG's general ones. This genome's genes are matched to them by orthology.
Only part of this genome's gene assignments is listed here.
Class: Metabolism > Metabolism of cofactors and vitamins

## Pyridoxal phosphate biosynthesis, erythrose-4P => pyridoxal-P (module M00124, partly present)
Step 1: D-Erythrose 4-phosphate <=> 4-Phospho-D-erythronate. Reaction R01825.
Step 2: 4-Phospho-D-erythronate <=> 2-Oxo-3-hydroxy-4-phosphobutanoate. Reaction R04210.
Step 3: 2-Oxo-3-hydroxy-4-phosphobutanoate <=> O-Phospho-4-hydroxy-L-threonine. O-Phospho-4-hydroxy-L-threonine + 2-Oxoglutarate <=> 2-Oxo-3-hydroxy-4-phosphobutanoate + L-Glutamate (R05085, EC 2.6.1.52). Catalysed by phosphoserine aminotransferase: serC (AZL_c00880).
Step 4: O-Phospho-4-hydroxy-L-threonine => 2-Amino-3-oxo-4-phosphonooxybutyrate. O-Phospho-4-hydroxy-L-threonine + NAD+ <=> 2-Amino-3-oxo-4-phosphonooxybutyrate + NADH + H+ (R05681, EC 1.1.1.262). Catalysed by 4-hydroxythreonine-4-phosphate dehydrogenase: pdxA (AZL_011750).
Step 5: 2-Amino-3-oxo-4-phosphonooxybutyrate => 3-Amino-2-oxopropyl phosphate. 2-Amino-3-oxo-4-phosphonooxybutyrate <=> 3-Amino-2-oxopropyl phosphate + CO2 (R07406, EC 1.1.1.262). Catalysed by 4-hydroxythreonine-4-phosphate dehydrogenase: pdxA.
Step 6: 3-Amino-2-oxopropyl phosphate => Pyridoxine phosphate. 3-Amino-2-oxopropyl phosphate + 1-Deoxy-D-xylulose 5-phosphate <=> Pyridoxine phosphate + Orthophosphate + 2 H2O (R05838, EC 2.6.99.2). Catalysed by pyridoxine 5-phosphate synthase: pdxJ (AZL_011790).
Step 7: Pyridoxine phosphate => Pyridoxal phosphate. Pyridoxine phosphate + Oxygen <=> Hydrogen peroxide + Pyridoxal phosphate (R00278, EC 1.4.3.5). Catalysed by pyridoxamine 5'-phosphate oxidase: pdxH (AZL_009950).

## Further reactions
O-Phospho-4-hydroxy-L-threonine => 4-Hydroxy-L-threonine. O-Phospho-4-hydroxy-L-threonine + H2O <=> 4-Hydroxy-L-threonine + Orthophosphate (R05086, EC 4.2.3.1). Catalysed by threonine synthase: thrC (AZL_009530), thrC (AZL_a00770), thrC (AZL_b02460).
Pyridoxal => Pyridoxal phosphate. ATP + Pyridoxal <=> ADP + Pyridoxal phosphate (R00174, EC 2.7.1.35). Catalysed by pyridoxine kinase: pdxK (AZL_008950).
Pyridoxine <=> Pyridoxal. Pyridoxine + Oxygen <=> Pyridoxal + Hydrogen peroxide (R01711, EC 1.4.3.5). Catalysed by pyridoxamine 5'-phosphate oxidase: pdxH.
Pyridoxine => Pyridoxine phosphate. ATP + Pyridoxine <=> ADP + Pyridoxine phosphate (R01909, EC 2.7.1.35). Catalysed by pyridoxine kinase: pdxK.
Pyridoxamine phosphate => Pyridoxal phosphate. Pyridoxamine phosphate + H2O + Oxygen <=> Pyridoxal phosphate + Ammonia + Hydrogen peroxide (R00277, EC 1.4.3.5). Catalysed by pyridoxamine 5'-phosphate oxidase: pdxH.
Pyridoxamine <=> Pyridoxal. Pyridoxamine + H2O + Oxygen <=> Pyridoxal + Ammonia + Hydrogen peroxide (R01710, EC 1.4.3.5). Catalysed by pyridoxamine 5'-phosphate oxidase: pdxH.
Pyridoxamine => Pyridoxamine phosphate. ATP + Pyridoxamine <=> ADP + Pyridoxamine phosphate (R02493, EC 2.7.1.35). Catalysed by pyridoxine kinase: pdxK.
